Nitrogen metabolism in an organism or community that the file does not name
Subsystem of SRR9205623.asm1 (Gibbons-Lab/2021_microbiome_course_data), a genome-scale metabolic model of an organism or community that the file does not name. It holds 5 reactions and 4 genes.
The model file names no subsystems; reactions are grouped by the subsystem or pathway that their identifiers have in BiGG, VMH, KEGG or MetaCyc, so a group may be only a fragment of its pathway.

- Allantoin + H2O → Allantoate + H+ in the cytosol. Allantoinase (EC 3.5.2.5), encoded by k141_25_178.
- L-Glutamate + H2O + Nicotinamide adenine dinucleotide ⇌ 2-Oxoglutarate + 2 H+ + Nicotinamide adenine dinucleotide - reduced + Ammonia in the cytosol. Glutamate dehydrogenase (NAD) (EC 1.4.1.2, 1.4.1.3, 1.4.1.4), encoded by k141_32_37.
- CO2 + 5,10-Methylenetetrahydrofolate + Nicotinamide adenine dinucleotide - reduced + Ammonium → Glycine + Nicotinamide adenine dinucleotide + 5,6,7,8-Tetrahydrofolate in the cytosol. Glycine cleavage system, cytosol (EC 1.4.4.2, 1.8.1.4, 2.1.2.10), encoded by k141_25_15.
- H+ + Nicotinamide adenine dinucleotide - reduced + 2 Nitric oxide → H2O + Nitrous oxide + Nicotinamide adenine dinucleotide in the cytosol. NADH:flavorubredoxin oxidoreductase (EC 1.7.1.14), encoded by k141_52_51.
- H2O + 2 H+ + (-)-Ureidoglycolate → CO2 + Glyoxylate + 2 Ammonium in the cytosol. Ureidoglycolate hydrolase (EC 3.5.1.116, 3.5.3.19), no gene assigned.

Genes: k141_25_178, k141_32_37, k141_25_15, k141_52_51